myb71 (jotech/gapseq): L-tyrosine degradation IV (to 4-methylphenol)
Organism: an organism or community that the file does not name
12 reactions and 8 genes.

1. methionine aminotransferase, EC 2.6.1.1, 2.6.1.57, 2.6.1.5, 2.6.1.27
   L-Tyrosine + 4-methylthio 2-oxobutyrate ⇌ L-Methionine + p-hydroxyphenylpyruvate  (cytosol)
   Genes: MYb71_1_1817 or MYb71_1_2436 or MYb71_2_1224 or MYb71_2_1397 or MYb71_2_759 or MYb71_3_143 or MYb71_3_69

2. 2-keto-4-methylthiobutyrate transamination, EC 2.6.1.1, 2.6.1.57, 2.6.1.27
   L-Glutamate + 4-methylthio 2-oxobutyrate ⇌ 2-Oxoglutarate + L-Methionine  (cytosol)
   Genes: MYb71_1_1817 or MYb71_1_2436 or MYb71_2_1224 or MYb71_2_1397 or MYb71_2_759 or MYb71_3_143 or MYb71_3_69
   KEGG R07396; MetaNetX MNXR95923

3. L-Aspartate:2-oxoglutarate aminotransferase, EC 2.6.1.1, 2.6.1.57, 2.6.1.27
   2-Oxoglutarate + L-Aspartate ⇌ L-Glutamate + Oxaloacetate  (cytosol)
   Genes: MYb71_1_1817 or MYb71_1_2436 or MYb71_2_1224 or MYb71_2_1397 or MYb71_2_759 or MYb71_3_143 or MYb71_3_69
   KEGG R00355; MetaNetX MNXR96079

4. L-Tryptophan:2-oxoglutarate aminotransferase, EC 2.6.1.1, 2.6.1.57, 2.6.1.27
   2-Oxoglutarate + L-Tryptophan ⇌ L-Glutamate + Indolepyruvate  (cytosol)
   Genes: MYb71_1_1817 or MYb71_1_2436 or MYb71_2_1224 or MYb71_2_1397 or MYb71_2_759 or MYb71_3_143 or MYb71_3_69
   KEGG R00684; MetaNetX MNXR104947

5. L-Phenylalanine:2-oxoglutarate aminotransferase, EC 2.6.1.1, 2.6.1.57, 2.6.1.27
   2-Oxoglutarate + L-Phenylalanine ⇌ L-Glutamate + Phenylpyruvate  (cytosol)
   Genes: MYb71_1_1817 or MYb71_1_2436 or MYb71_2_1224 or MYb71_2_1397 or MYb71_2_759 or MYb71_3_143 or MYb71_3_69
   MetaNetX MNXR102631

6. L-Tyrosine:2-oxoglutarate aminotransferase, EC 2.6.1.1, 2.6.1.57, 2.6.1.27
   2-Oxoglutarate + L-Tyrosine ⇌ L-Glutamate + p-hydroxyphenylpyruvate  (cytosol)
   Genes: MYb71_1_1817 or MYb71_1_2436 or MYb71_2_1224 or MYb71_2_1397 or MYb71_2_759 or MYb71_3_143 or MYb71_3_69
   KEGG R00734; MetaNetX MNXR105000

7. L-Cysteine:2-oxoglutarate aminotransferase, EC 2.6.1.1, 2.6.1.57, 2.6.1.27
   2-Oxoglutarate + L-Cysteine ⇌ L-Glutamate + Mercaptopyruvate  (cytosol)
   Genes: MYb71_1_1817 or MYb71_1_2436 or MYb71_2_1224 or MYb71_2_1397 or MYb71_2_2145 or MYb71_2_759 or MYb71_3_143 or MYb71_3_69
   KEGG R00895, R00896; MetaNetX MNXR96990

8. L-Cysteate:2-oxoglutarate aminotransferase, EC 2.6.1.1, 2.6.1.57, 2.6.1.27
   2-Oxoglutarate + L-Cysteate ⇌ L-Glutamate + 3-Sulfopyruvate  (cytosol)
   Genes: MYb71_1_1817 or MYb71_1_2436 or MYb71_2_1224 or MYb71_2_1397 or MYb71_2_759 or MYb71_3_143 or MYb71_3_69
   KEGG R02433; MetaNetX MNXR95161

9. 3-Sulfino-L-alanine:2-oxoglutarate aminotransferase, EC 2.6.1.1, 2.6.1.57, 2.6.1.27
   2-Oxoglutarate + 3-Sulfinoalanine ⇌ L-Glutamate + 3-Sulfinopyruvate  (cytosol)
   Genes: MYb71_1_1817 or MYb71_1_2436 or MYb71_2_1224 or MYb71_2_1397 or MYb71_2_759 or MYb71_3_143 or MYb71_3_69
   KEGG R02619; MetaNetX MNXR107620

10. 5-Hydroxy-L-tryptophan:2-oxoglutarate aminotransferase, EC 2.6.1.1, 2.6.1.57, 2.6.1.27
   2-Oxoglutarate + 5-Hydroxy-L-tryptophan ⇌ L-Glutamate + 5-Hydroxyindolepyruvate  (cytosol)
   Genes: MYb71_1_1817 or MYb71_1_2436 or MYb71_2_1224 or MYb71_2_1397 or MYb71_2_759 or MYb71_3_143 or MYb71_3_69
   MetaNetX MNXR107675

11. L-erythro-4-Hydroxyglutamate:2-oxoglutarate aminotransferase, EC 2.6.1.1, 2.6.1.57, 2.6.1.27
   2-Oxoglutarate + (2S,4R)-2-amino-4-hydroxypentanedioate ⇌ L-Glutamate + (2R)-2-hydroxy-4-oxopentanedioate  (cytosol)
   Genes: MYb71_1_1817 or MYb71_1_2436 or MYb71_2_1224 or MYb71_2_1397 or MYb71_2_759 or MYb71_3_143 or MYb71_3_69

12. L-arogenate:2-oxoglutarate aminotransferase, EC 2.6.1.1, 2.6.1.57, 2.6.1.27
   Oxaloacetate + Pretyrosine ⇌ L-Aspartate + Prephenate  (cytosol)
   Genes: MYb71_1_1817 or MYb71_1_2436 or MYb71_2_1224 or MYb71_2_1397 or MYb71_2_759 or MYb71_3_143 or MYb71_3_69
   KEGG R01731; MetaNetX MNXR107146